Peptidoglycan biosynthesis in Helicobacter cinaedi CCUG 18818 = ATCC BAA-847
Subsystem of 1206745.3 (emmamglass/Bacterial_Pathogens_GENRE_Database), a genome-scale metabolic model of Helicobacter cinaedi CCUG 18818 = ATCC BAA-847. It holds 7 reactions and 13 genes.
The model file names no subsystems; reactions are grouped by the subsystem or pathway that their identifiers have in BiGG, VMH, KEGG or MetaCyc, so a group may be only a fragment of its pathway.
The model names genes by KEGG entries, such as ccl:Clocl_3308. These are probably homologs, not this organism's own genes.

1. [Poly-N-Acetyl-D-Glucosaminyl-(1->4)-(N-Acetyl-D-Muramoylpentapeptide)]-Diphosphoundecaprenol:[N-Acetyl-D-Glucosaminyl-(1->4)-N-Acetyl-D-Muramoylpentapeptide]-Diphosphoundecaprenol Polysaccharidetransferase, EC 2.4.1.129
   Bactoprenyl diphosphate → Undecaprenyl-diphospho-N-acetylmuramoyl--N-acetylglucosamine-L-ala-D-glu-meso-2-6-diaminopimeloyl-D-ala-D-ala  (cytosol)
   Genes: ccl:Clocl_3308 or tep:TepRe1_0383 or ala:BFG52_05505 or nio:NITINOP_1542

2. Udp-N-Acetyl-D-Glucosamine:Undecaprenyl-Diphospho-N-Acetylmuramoyl-L-Alanyl-Gamma-D-Glutamyl-Meso-2,6-Diaminopimeloyl-D-Alanyl-D-Alanine 4-Beta-N-Acetylglucosaminlytransferase, EC 2.4.1.227
   Undecaprenyl-diphospho-N-acetylmuramoyl-L-alanyl-D-glutamyl-meso-2-6-diaminopimeloyl-D-alanyl-D-alanine + UDP-N-acetylglucosamine ⇌ Undecaprenyl-diphospho-N-acetylmuramoyl--N-acetylglucosamine-L-ala-D-glu-meso-2-6-diaminopimeloyl-D-ala-D-ala + UDP  (cytosol)
   Genes: lxy:O159_16300 or hcb:HCBAA847_0196

3. Udp-N-Acetylmuramoyl-L-Alanyl-D-Glutamyl-L-Lysine:Alanyl-D-Alanine Ligase (Adp-Forming), EC 6.3.2.10
   UDP-N-acetylmuramoyl-L-alanyl-D-glutamyl-L-lysine + ATP + Ala-Ala ⇌ UDP-N-acetylmuramoyl-L-alanyl-D-glutamyl-L-lysyl-D-alanyl-D-alanine + ADP + Phosphate + H+  (cytosol)
   Genes: dsf:UWK_01734 or hcb:HCBAA847_0695 or hmo:HM1_1592 or slac:SKTS_14590

4. Undecaprenyl-diphosphate phosphohydrolase, EC 3.6.1.27
   Bactoprenyl diphosphate + H2O → Phosphate + 2 H+ + Undecaprenylphosphate  (cytosol)
   Genes: ppan:ESD82_05470 or sgy:Sgly_1586

5. Udpmurac(Oyl-L-Ala-D-Gamma-Glu-L-Lys-D-Ala-D-Ala):Undecaprenyl-Phosphate Phospho-N-Acetylmuramoyl-Pentapeptide-Transferase, EC 2.7.8.13
   Undecaprenylphosphate + UDPMurAc(oyl-L-Ala-D-gamma-Glu-L-Lys-D-Ala-D-Ala) ⇌ MurAc(oyl-L-Ala-D-gamma-Glu-L-Lys-D-Ala-D-Ala)-diphospho- undecaprenol + UMP  (cytosol)
   Genes: hcp:HCN_0037

6. Udp-N-Acetylmuramoyl-L-Alanyl-Gamma-D-Glutamyl-Meso-2,6-Diaminopimeloyl-D-Alanyl-D-Alanine:Undecaprenyl-Phosphate Phospho-N-Acetylmuramoyl-Pentapeptide-Transferase, EC 2.7.8.13
   Undecaprenylphosphate + UDP-N-acetylmuramoyl-L-alanyl-D-glutamyl-6-carboxy-L-lysyl-D-alanyl- D-alanine ⇌ Undecaprenyl-diphospho-N-acetylmuramoyl-L-alanyl-D-glutamyl-meso-2-6-diaminopimeloyl-D-alanyl-D-alanine + UMP  (cytosol)
   Genes: hcp:HCN_0037

7. Udp-N-Acetyl-D-Glucosamine:N-Acetyl-Alpha-D-Muramyl(Oyl-L-Ala-Gamma-D-Glu-L-Lys-D-Ala-D-Ala)-Diphosphoundecaprenol 4-Beta-N-Acetylglucosaminlytransferase, EC 2.4.1.227
   UDP-N-acetylglucosamine + MurAc(oyl-L-Ala-D-gamma-Glu-L-Lys-D-Ala-D-Ala)-diphospho- undecaprenol ⇌ Undecaprenyl-diphospho-N-acetylmuramoyl-(N-acetylglucosamine)-L-alanyl-gamma-D-glutamyl-L-lysyl-D-alanyl-D-alanine + UDP  (cytosol)
   Genes: lxy:O159_16300 or hcb:HCBAA847_0196